AGORA2 Helicobacter pylori NQ315: O-glycan degradation
Organism: Helicobacter pylori NQ315
4 reactions and 1 gene.
Reactions are grouped by the subsystem they have in other AGORA2 strains.

1. GD1b synthase
   CMP-N-acetyl-beta-neuraminate(2-) + ganglioside GM1 <-> CMP + GD1b + H+  (cytoplasm)
   Genes: HPNQ315_RS05300

2. GD2 synthase
   N-Acetyl-D-galactosaminyl-1,4-beta-N-acetylneuraminyl-2,3-alpha-D- galactosyl-1,4-beta-D-glucosylceramide + CMP-N-acetyl-beta-neuraminate(2-) <-> CMP + GD2 + H+  (cytoplasm)
   Genes: HPNQ315_RS05300

3. GQ1 synthase
   CMP-N-acetyl-beta-neuraminate(2-) + GT1a <-> CMP + GQ1 + H+  (cytoplasm)
   Genes: HPNQ315_RS05300

4. GT1b synthase
   CMP-N-acetyl-beta-neuraminate(2-) + N-acetylneuraminosyl-D-galactosyl-N-acetyl-D-galactosaminyl-(N-acetylneuraminosyl)-D-galactosyl-D-glucosylceramide dianion <-> CMP + GT1b + H+  (cytoplasm)
   Genes: HPNQ315_RS05300